Cardiolipin Biosynthesis CL(18:1(9Z)/20:5(5Z,8Z,11Z,14Z,17Z)/20:4(5Z,8Z,11Z,14Z)/16:1(9Z)) (SMP0293282, PW298907)

Organism: Mus musculus
Category: Metabolite Pathway / Metabolic
Propagated by homology from PW217536

Summary
Cardiolipin (CL) is an important component of the inner mitochondrial membrane where it constitutes about 20% of the total lipid composition. It is essential for the optimal function of numerous enzymes that are involved in mitochondrial energy metabolism (Wikipedia). Cardiolipin biosynthesis occurs mainly in the mitochondria, but there also exists an alternative synthesis route for CDP-diacylglycerol that takes place in the endoplasmic reticulum. This second route may supplement this pathway. All membrane-localized enzymes are coloured dark green in the image. First, dihydroxyacetone phosphate (or glycerone phosphate) from glycolysis is used by the cytosolic enzyme glycerol-3-phosphate dehydrogenase [NAD(+)] to synthesize sn-glycerol 3-phosphate. Second, the mitochondrial outer membrane enzyme glycerol-3-phosphate acyltransferase esterifies an acyl-group to the sn-1 position of sn-glycerol 3-phosphate to form 1-acyl-sn-glycerol 3-phosphate (lysophosphatidic acid or LPA). Third, the enzyme 1-acyl-sn-glycerol-3-phosphate acyltransferase converts LPA into phosphatidic acid (PA or 1,2-diacyl-sn-glycerol 3-phosphate) by esterifying an acyl-group to the sn-2 position of the glycerol backbone. PA is then transferred to the inner mitochondrial membrane to continue cardiolipin synthesis. Fourth, magnesium-dependent phosphatidate cytidylyltransferase catalyzes the conversion of PA into CDP-diacylglycerol. Fifth, CDP-diacylglycerol--glycerol-3-phosphate 3-phosphatidyltransferase synthesizes phosphatidylglycerophosphate (PGP). Sixth, phosphatidylglycerophosphatase and protein-tyrosine phosphatase dephosphorylates PGP to form phosphatidylglycerol (PG). Last, cardiolipin synthase catalyzes the synthesis of cardiolipin by transferring a phosphatidyl group from a second CDP-diacylglycerol to PG. It requires a divalent metal cation cofactor.

Reactions among these elements
1. Dihydroxyacetone phosphate + NADH => Glycerol 3-phosphate + NAD; catalysed by Glycerol-3-phosphate dehydrogenase [NAD(+)], cytoplasmic (Gpd1)
2. CDP-DG(18:1(9Z)/20:5(5Z,8Z,11Z,14Z,17Z)) + Glycerol 3-phosphate => PGP(18:1(9Z)/20:5(5Z,8Z,11Z,14Z,17Z)) + Cytidine monophosphate; catalysed by CDP-diacylglycerol--glycerol-3-phosphate 3-phosphatidyltransferase, mitochondrial
3. Oleoyl-CoA + Glycerol 3-phosphate => Coenzyme A + LysoPA(18:1(9Z)/0:0); catalysed by Glycerol-3-phosphate acyltransferase (Gpam), glycerol-3-phosphate acyltransferase
4. LysoPA(18:1(9Z)/0:0) + Eicosapentaenoyl-CoA => Coenzyme A + PA(18:1(9Z)/20:5(5Z,8Z,11Z,14Z,17Z)); catalysed by 1-Acyl-sn-glycerol-3-phosphate acyltransferase epsilon

Proteins
Glycerol-3-phosphate dehydrogenase [NAD(+)], cytoplasmic (Gpd1, P13707); Glycerol-3-phosphate dehydrogenase [NAD(+)], cytoplasmic (Gpd1, Q5DTS5); 1-Acyl-sn-glycerol-3-phosphate acyltransferase epsilon (Agpat5, Q9D1E8); 1-acyl-sn-glycerol-3-phosphate acyltransferase epsilon (Agpat5, Q8CGN6); Phosphatidate cytidylyltransferase 2 (Cds2, Q99L43); Phosphatidate cytidylyltransferase 2 (Cds2, Q6NSU1); CDP-diacylglycerol--glycerol-3-phosphate 3-phosphatidyltransferase, mitochondrial (Pgs1, Q8BHF7); CDP-diacylglycerol--glycerol-3-phosphate 3-phosphatidyltransferase, mitochondrial (Pgs1, Q8R4R7); Phosphatidylglycerophosphatase and protein-tyrosine phosphatase 1 (Ptpmt1, Q66GT5); Phosphatidylglycerophosphatase and protein-tyrosine phosphatase 1 (Ptpmt1, Q9D622); Glycerol-3-phosphate acyltransferase; Cardiolipin synthase

Genes in the diagram
Gpam, Crls1

Metabolites
CDP-DG(18:1(9Z)/20:5(5Z,8Z,11Z,14Z,17Z)); CDP-DG(20:4(5Z,8Z,11Z,14Z)/16:1(9Z)); Coenzyme A; Cytidine monophosphate; Cytidine triphosphate; Dihydroxyacetone phosphate; Eicosapentaenoyl-CoA; Glycerol 3-phosphate; Hydrogen Ion; LysoPA(18:1(9Z)/0:0); NAD; NADH; Oleoyl-CoA; PA(18:1(9Z)/20:5(5Z,8Z,11Z,14Z,17Z)); PG(16:0/16:0); PGP(18:1(9Z)/20:5(5Z,8Z,11Z,14Z,17Z)); Phosphate; Pyrophosphate; Water

References
PMID 3027100, PMID 3755721, PMID 3015943, PMID 1721057, PMID 16682971, PMID 16141072